One subsystem of AGORA2 Staphylococcus aureus M0177, a genome-scale metabolic model of Staphylococcus aureus M0177, version 2.01: 3 reactions and 3 genes.

1. L-arabinitol:NADP oxidoreductase, EC 1.1.1.21
   L-arabinitol + Nicotinamide adenine dinucleotide phosphate <-> L-arabinose + proton + Nicotinamide adenine dinucleotide phosphate - reduced  (cytosol)
   Genes: UG9_RS05165 or UG9_RS10445

2. L-ribulose-5-phosphate 3-epimerase, EC 5.1.3.22, 5.-.-.-
   L-Ribulose 5-phosphate <-> L-Xylulose 5-phosphate  (cytosol)
   Genes: 1158513.3.731_38.peg

3. UDPglucoseNAD+ oxidoreductase, EC 1.1.1.22
   Water + 2 Nicotinamide adenine dinucleotide + UDPglucose <-> 3 proton + 2 Nicotinamide adenine dinucleotide - reduced + UDP-D-glucuronate  (cytosol)

Subsystem: Pentose and glucuronate interconversions